E. coli iJR904 (bioasp/meneco-pp): Alternate Carbon Metabolism
Organism: an organism or community that the file does not name
95 reactions.
The model file names no subsystems; reactions are grouped by the subsystem or pathway that their identifiers have in BiGG, VMH, KEGG or MetaCyc, so a group may be only a fragment of its pathway.

- (S)-Propane-1,2-diol [extraorganism] <=> (S)-Propane-1,2-diol [cytosol]. S-Propane-1,2-diol facilitated transport, no gene assigned.
- 2-Dehydro-D-gluconate + H+ + NADPH => NADP+ + D-Gluconate in the cytosol. 2-dehydro-D-gluconate reductase (NADPH) (EC 1.1.1.215), no gene assigned.
- ATP C10H12N5O13P3 + D-Gluconate => ADP C10H12N5O10P2 + H+ + 6-Phospho-D-gluconate in the cytosol. Gluconokinase (EC 2.7.1.12), no gene assigned.
- 2-Dehydro-L-gulonate + H+ + NADH => idon-L + NAD+ in the cytosol. 2-dehydro-L-gulonate reductase (NADH), no gene assigned.
- 5-Dehydro-D-gluconate + H+ + NADH <=> idon-L + NAD+ in the cytosol. L-idonate 5-dehydrogenase (EC 1.1.1.264, 1.1.1.366), no gene assigned.
- 3-hydroxycinnamic acid + H+ + NADH + O2 => 2,3-dihydroxicinnamic acid + H2O + NAD+ in the cytosol. 3-hydroxycinnamate hydroxylase (EC 1.14.13.127), no gene assigned.
- 2,3-dihydroxicinnamic acid + O2 => 2-hydroxy-6-ketononatrienedioate in the cytosol. 2,3-dihydroxycinnamate 1,2-dioxygenase (EC 1.13.11.16), no gene assigned.
- H2O + 2-hydroxy-6-ketononatrienedioate => 2 H+ + 2-Oxopent-4-enoate + Fumarate in the cytosol. 2-hydroxy-6-ketononotrienedioate hydrolase (EC 3.7.1.14), no gene assigned.
- Acetoacetate + Acetyl-CoA => Acetate + Acetoacetyl-CoA in the cytosol. Acetyl-CoA:acetoacetyl-CoA transferase (EC 2.8.3.8, 2.8.3.9), no gene assigned.
- N-Acetylneuraminate => Pyruvate + N-Acetyl-D-mannosamine in the cytosol. N-Acetylneuraminate lyase (EC 4.1.3.3), no gene assigned.
- N-Acetyl-D-mannosamine + ATP C10H12N5O13P3 => ADP C10H12N5O10P2 + H+ + N-Acetyl-D-mannosamine 6-phosphate in the cytosol. N-acetyl-D-mannosamine kinase (EC 2.7.1.60), no gene assigned.
- 2-Dehydro-3-deoxy-D-galactonate 6-phosphate <=> Pyruvate + Glyceraldehyde 3-phosphate in the cytosol. 2-dehydro-3-deoxy-6-phosphogalactonate aldolase (EC 4.1.2.21, 4.1.2.55), no gene assigned.
- tagdp-D <=> Glyceraldehyde 3-phosphate + Dihydroxyacetone phosphate in the cytosol. Tagatose-bisphosphate aldolase (EC 4.1.2.40), no gene assigned.
- L-Fuculose 1-phosphate <=> lald-L + Dihydroxyacetone phosphate in the cytosol. L-fuculose 1-phosphate aldolase (EC 4.1.2.17), no gene assigned.
- Glycerol 3-phosphate + NADP+ <=> H+ + NADPH + Dihydroxyacetone phosphate in the cytosol. Glycerol-3-phosphate dehydrogenase (NADP) (EC 1.1.1.94), no gene assigned.
- H2O + lald-L + NAD+ => 2 H+ + lac-L + NADH in the cytosol. Lactaldehyde dehydrogenase (EC 1.2.1.22), no gene assigned.
- N-Acetyl-D-glucosamine 6-phosphate + H2O => Acetate + D-Glucosamine 6-phosphate in the cytosol. N-acetylglucosamine-6-phosphate deacetylase (EC 3.5.1.25), no gene assigned.
- D-Glucosamine 6-phosphate + H2O => Ammonium + D-Fructose 6-phosphate in the cytosol. Glucosamine-6-phosphate deaminase (EC 3.5.99.6), no gene assigned.
- D-Mannitol 1-phosphate + NAD+ <=> H+ + D-Fructose 6-phosphate + NADH in the cytosol. Mannitol-1-phosphate 5-dehydrogenase (EC 1.1.1.17), no gene assigned.
- NAD+ + D-Sorbitol 6-phosphate <=> H+ + D-Fructose 6-phosphate + NADH in the cytosol. Sorbitol-6-phosphate dehydrogenase (EC 1.1.1.140), no gene assigned.
- D-Glyceraldehyde + H+ + NADH <=> NAD+ + Glycerol in the cytosol. Alcohol dehydrogenase (glycerol) (EC 1.1.1.21, 1.1.1.72), no gene assigned.
- Glycerol + NAD+ => H+ + Dihydroxyacetone + NADH in the cytosol. Glycerol dehydrogenase (EC 1.1.1.6), no gene assigned.
- Dihydroxyacetone + Phosphoenolpyruvate => Pyruvate + Dihydroxyacetone phosphate in the cytosol. Dihydroxyacetone phosphotransferase (EC 2.7.1.121), no gene assigned.
- ATP C10H12N5O13P3 + Glycerol => ADP C10H12N5O10P2 + H+ + Glycerol 3-phosphate in the cytosol. Glycerol kinase (EC 2.7.1.30), no gene assigned.
- D-Altronate => 2-Dehydro-3-deoxy-D-gluconate + H2O in the cytosol. Altronate hydrolase (EC 4.2.1.7), no gene assigned.
- 2-Dehydro-3-deoxy-D-gluconate + ATP C10H12N5O13P3 => ADP C10H12N5O10P2 + 2-Dehydro-3-deoxy-D-gluconate 6-phosphate + H+ in the cytosol. 2-dehydro-3-deoxygluconokinase (EC 2.7.1.178, 2.7.1.45), no gene assigned.
- arab-L <=> rbl-L in the cytosol. L-arabinose isomerase (EC 5.3.1.4, 5.3.1.5), no gene assigned.
- ATP C10H12N5O13P3 + rbl-L => ADP C10H12N5O10P2 + H+ + ru5p-L in the cytosol. L-ribulokinase (L-ribulose) (EC 2.7.1.16), no gene assigned.
- ru5p-L <=> xu5p-D in the cytosol. L-ribulose-phosphate 4-epimerase (EC 5.1.3.4), no gene assigned.
- Trans-Cinnamate + H+ + NADH + O2 => NAD+ + Cis-3-(3-carboxyethenyl)-3,5-cyclohexadiene-1,2-diol in the cytosol. Cinnamate dioxygenase (EC 1.14.12.19), no gene assigned.
- Cis-3-(3-carboxyethenyl)-3,5-cyclohexadiene-1,2-diol + NAD+ => H+ + 2,3-dihydroxicinnamic acid + NADH in the cytosol. 2,3-dihydroxycinnamate dehydrogenase (EC 1.3.1.87), no gene assigned.
- 2,5-diketo-D-gluconate + H+ + NADH => 5-Dehydro-D-gluconate + NAD+ in the cytosol. 2,5-diketo-D-gluconate reductase (NADH), no gene assigned.
- 5-Dehydro-D-gluconate + H+ + NADPH => NADP+ + idon-L in the cytosol. L-indonate 5-dehydrogenase (NADP) (EC 1.1.1.264), no gene assigned.
- 2,3-Dioxo-L-gulonate + H+ + NADH => 3-Dehydro-L-gulonate + NAD+ in the cytosol. 2,3 dioxo-L-gulonate reductase (EC 1.1.1.130), no gene assigned.
- Butanoyl-CoA + FAD + H2O + NAD+ => H+ + FADH2 + Acetoacetyl-CoA + NADH in the cytosol. Fatty acid oxidation (Butanoyl-CoA ), no gene assigned.
- fuc-L <=> fcl-L in the cytosol. L-fucose isomerase (EC 5.3.1.3), no gene assigned.
- ATP C10H12N5O13P3 + fcl-L => ADP C10H12N5O10P2 + H+ + L-Fuculose 1-phosphate in the cytosol. L-fuculokinase (EC 2.7.1.51), no gene assigned.
- H2O + Sucrose 6-phosphate => D-Glucose 6-phosphate + D-Fructose in the cytosol. Beta-fructofuranosidase (EC 3.2.1.26), no gene assigned.
- D-Glucose 1-phosphate <=> D-Glucose 6-phosphate in the cytosol. Phosphoglucomutase (EC 5.4.2.2, 5.4.2.5, 5.4.2.8), no gene assigned.
- ATP C10H12N5O13P3 + D-Fructose 1-phosphate => ADP C10H12N5O10P2 + H+ + D-Fructose 1,6-bisphosphate in the cytosol. Fructose-1-phosphate kinase (EC 2.7.1.56), no gene assigned.
- galct-D => H2O + 5-Dehydro-4-deoxy-D-glucarate in the cytosol. Galactarate dehydratase (EC 4.2.1.42), no gene assigned.
- galctn-D => 2-Dehydro-3-deoxy-D-galactonate + H2O in the cytosol. Galactonate dehydratase (EC 4.2.1.140, 4.2.1.6), no gene assigned.
- 2-Dehydro-3-deoxy-D-galactonate + ATP C10H12N5O13P3 => ADP C10H12N5O10P2 + H+ + 2-Dehydro-3-deoxy-D-galactonate 6-phosphate in the cytosol. 2-dehydro-3-deoxygalactonokinase (EC 2.7.1.178, 2.7.1.58), no gene assigned.
- H2O + Melibiose C12H22O11 => D-Galactose + glc-D in the cytosol. A-galactosidase (melibiose) (EC 3.2.1.22), no gene assigned.
- ATP C10H12N5O13P3 + D-Galactose <=> ADP C10H12N5O10P2 + H+ + Alpha-D-Galactose 1-phosphate in the cytosol. Galactokinase (EC 2.7.1.6), no gene assigned.
- Alpha-D-Galactose 1-phosphate + UDPglucose <=> D-Glucose 1-phosphate + UDPgalactose in the cytosol. UDPglucose--hexose-1-phosphate uridylyltransferase (EC 2.7.7.12), no gene assigned.
- Maltopentaose + Phosphate <=> D-Glucose 1-phosphate + Maltotetraose in the cytosol. Maltodextrin phosphorylase (maltopentaose) (EC 2.4.1.1), no gene assigned.
- Maltohexaose + Phosphate <=> D-Glucose 1-phosphate + Maltopentaose in the cytosol. Maltodextrin phosphorylase (maltohexaose) (EC 2.4.1.1), no gene assigned.
- Maltose C12H22O11 + Maltopentaose => Maltohexaose + glc-D in the cytosol. Amylomaltase (maltopentaose) (EC 2.4.1.25), no gene assigned.
- Maltose C12H22O11 + Maltohexaose => glc-D + Maltoheptaose in the cytosol. Amylomaltase (maltohexaose) (EC 2.4.1.25), no gene assigned.
- H2O + Maltoheptaose => Maltohexaose + glc-D in the cytosol. Maltodextrin glucosidase (maltoheptaose) (EC 3.2.1.20), no gene assigned.
- H2O + Maltohexaose => glc-D + Maltopentaose in the cytosol. Maltodextrin glucosidase (maltohexaose) (EC 3.2.1.20), no gene assigned.
- Maltose C12H22O11 + Maltotetraose => glc-D + Maltopentaose in the cytosol. Amylomaltase (maltotetraose) (EC 2.4.1.25), no gene assigned.
- H2O + Maltotetraose => Maltotriose C18H32O16 + glc-D in the cytosol. Maltodextrin glucosidase (maltotetraose), no gene assigned.
- Maltose C12H22O11 + Maltotriose C18H32O16 => Maltotetraose + glc-D in the cytosol. Amylomaltase (maltotriose) (EC 2.4.1.25), no gene assigned.
- H2O + Maltotriose C18H32O16 => glc-D + Maltose C12H22O11 in the cytosol. Maltodextrin glucosidase (maltotriose) (EC 3.2.1.20), no gene assigned.
- UDPglucose <=> UDPgalactose in the cytosol. UDPglucose 4-epimerase (EC 5.1.3.2), no gene assigned.
- D-Glucarate => H2O + 5-Dehydro-4-deoxy-D-glucarate in the cytosol. Glucarate dehydratase (EC 4.2.1.40), no gene assigned.
- Galactitol 1-phosphate + NAD+ <=> H+ + tag6p-D + NADH in the cytosol. Galactitol-1-phosphate dehydrogenase (EC 1.1.1.251, 1.1.1.), no gene assigned.
- ATP C10H12N5O13P3 + tag6p-D => tagdp-D + ADP C10H12N5O10P2 + H+ in the cytosol. Phosphofructokinase (EC 2.7.1.11, 2.7.1.144, 2.7.1.56), no gene assigned.
- Glycolate C2H3O3 + Ubiquinone-8 => Glyoxylate + Ubiquinol-8 in the cytosol. Glycolate oxidase, no gene assigned.
- 2-Demethylmenaquinone 8 + Glycolate C2H3O3 => 2-Demethylmenaquinol 8 + Glyoxylate in the cytosol. Glycolate oxidase, no gene assigned.
- D-Galacturonate <=> D-Tagaturonate in the cytosol. Glucuronate isomerase (D-galacturonate) (EC 5.3.1.12), no gene assigned.
- D-Altronate + NAD+ <=> H+ + D-Tagaturonate + NADH in the cytosol. Tagaturonate reductase (EC 1.1.1.58), no gene assigned.
- 4-Hydroxy-2-oxopentanoate => Pyruvate + Acetaldehyde in the cytosol. 4-hydroxy-2-oxopentanoate aldolase (EC 4.1.2, 4.1.2.n4, 4.1.3.39), no gene assigned.
- Acetaldehyde + H2O + NAD+ => Acetate + 2 H+ + NADH in the cytosol. Aldehyde dehydrogenase (acetaldehyde, NAD) (EC 1.2.1.3, 1.2.1.5), no gene assigned.
- 3-(2,3-Dihydroxyphenyl)propanoate + O2 => 2-Hydroxy-6-oxonona-2,4-diene-1,9-dioate in the cytosol. 2,3-dihydroxypheylpropionate 1,2-dioxygenase (EC 1.13.11.16), no gene assigned.
- H2O + 2-Hydroxy-6-oxonona-2,4-diene-1,9-dioate => Succinate + 2 H+ + 2-Oxopent-4-enoate in the cytosol. 2-hydroxy-6-ketonona-2,4-dienedioic acid hydrolase (EC 3.7.1.14), no gene assigned.
- Propanoyl-CoA + Succinate => Succinyl-CoA + Propionate (n-C3:0) in the cytosol. Propanoyl-CoA: succinate CoA-transferase (EC 2.8.3.1), no gene assigned.
- ATP C10H12N5O13P3 + CoA + Propionate (n-C3:0) => ADP C10H12N5O10P2 + Propanoyl-CoA + Phosphate in the cytosol. Acetate-CoA ligase (ADP-forming) (EC 6.2.1.13), no gene assigned.
- H2O + Oxaloacetate + Propanoyl-CoA => H+ + 2-Methylcitrate + CoA in the cytosol. 2-methylcitrate synthase (EC 2.3.3.5), no gene assigned.
- 2-Methylcitrate => H2O + Cis-2-Methylaconitate in the cytosol. 2-methylcitrate dehydratase (EC 4.2.1.79), no gene assigned.
- Phosphate + Propanoyl-CoA => Propanoyl phosphate + CoA in the cytosol. Phosphate acetyltransferase (EC 2.3.1.222, 2.3.1.8), no gene assigned.
- ADP C10H12N5O10P2 + Propanoyl phosphate <=> ATP C10H12N5O13P3 + Propionate (n-C3:0) in the cytosol. Propionate kinase (EC 2.7.2.15), no gene assigned.
- Succinyl-CoA => (R)-Methylmalonyl-CoA in the cytosol. Methylmalonyl-CoA mutase (EC 5.4.99.2), no gene assigned.
- (R)-Methylmalonyl-CoA <=> (S)-Methylmalonyl-CoA in the cytosol. Methylmalonyl-CoA epimerase (EC 5.1.99.1), no gene assigned.
- H+ + (S)-Methylmalonyl-CoA => CO2 + Propanoyl-CoA in the cytosol. Methylmalonyl-CoA decarboxylase (EC 4.1.1.41, 4.1.1.9), no gene assigned.
- H+ + Hydroxypyruvate + NADH => NAD+ + (R)-Glycerate in the cytosol. Hydroxypyruvate reductase (NADH) (EC 1.1.1.26, 1.1.1.29, 1.1.1.81), no gene assigned.
- H+ + Hydroxypyruvate + NADPH => NADP+ + (R)-Glycerate in the cytosol. Hydroxypyruvate reductase (NADPH) (EC 1.1.1, 1.1.1.79, 1.1.1.81), no gene assigned.
- H2O + Lactose C12H22O11 => D-Galactose + glc-D in the cytosol. B-galactosidase (EC 3.2.1.108, 3.2.1.23), no gene assigned.
- D-Mannonate + NAD+ <=> H+ + D-Fructuronate + NADH in the cytosol. Mannonate oxidoreductase (EC 1.1.1.57), no gene assigned.
- D-Mannonate => 2-Dehydro-3-deoxy-D-gluconate + H2O in the cytosol. D-mannonate hydrolyase (EC 4.2.1.8), no gene assigned.
- ATP C10H12N5O13P3 + CoA + Phenylacetic acid => Diphosphate + AMP C10H12N5O7P + Phenylacetyl-CoA in the cytosol. Phenylacetate-CoA ligase (EC 6.2.1.30), no gene assigned.
- D-Mannose 1-phosphate <=> D-Mannose 6-phosphate in the cytosol. Phosphomannomutase (EC 5.4.2.8), no gene assigned.
- Alpha-D-Ribose 1-phosphate <=> Alpha-D-Ribose 5-phosphate in the cytosol. Phosphopentomutase (EC 5.4.2, 5.4.2.2, 5.4.2.7), no gene assigned.
- H+ + NADH + O2 + Phenylpropanoate => Cis-3-(3-carboxyethyl)-3,5-cyclohexadiene-1,2-diol + NAD+ in the cytosol. Phenylpropanoate Dioxygenase (EC 1.14.12.19), no gene assigned.
- ATP C10H12N5O13P3 + rib-D => ADP C10H12N5O10P2 + H+ + Alpha-D-Ribose 5-phosphate in the cytosol. Ribokinase (EC 2.7.1.15), no gene assigned.
- L-Rhamnose <=> L-Rhamnulose in the cytosol. L-rhamnose isomerase (EC 5.3.1.14), no gene assigned.
- ATP C10H12N5O13P3 + L-Rhamnulose => ADP C10H12N5O10P2 + H+ + L-Rhamnulose 1-phosphate in the cytosol. Rhamnulokinase (EC 2.7.1.5), no gene assigned.
- tartr-L => H2O + Oxaloacetate in the cytosol. L(+)-tartrate dehydratase (EC 4.2.1.32), no gene assigned.
- 2-Oxoglutarate + O2 + Taurine C2H7NO3S => Sulfite + CO2 + Succinate + H+ + Aminoacetaldehyde in the cytosol. Taurine dioxygenase (EC 1.14.11.17), no gene assigned.
- H2O + Trehalose => 2 glc-D in the cytosol. Alpha,alpha-trehalase (EC 3.2.1.28), no gene assigned.
- xu5p-L => ru5p-L in the cytosol. L-xylulose 5-phosphate 3-epimerase (EC 5.-.-.-, 5.1.3.22), no gene assigned.
- xyl-D <=> xylu-D in the cytosol. Xylose isomerase (EC 5.3.1.5), no gene assigned.
- ATP C10H12N5O13P3 + xylu-D => ADP C10H12N5O10P2 + H+ + xu5p-D in the cytosol. Xylulokinase (EC 2.7.1.17), no gene assigned.